A KEGG organism pathway
Organism: Yersinia enterocolitica 2516-87 (Prokaryotes > Bacteria > Enterobacteria > Yersinia)
Genes are placed on KEGG's reference pathway by orthology. The organism may not use every step.

[Genes]
- rppH (CH48_773): RNA pyrophosphohydrolase [K08311; EC 3.6.1.-]
- CH48_12: ribonuclease, Rne/Rng family domain protein [K08300; EC 3.1.26.12]
- CH48_1858: DEAD/DEAH box helicase family protein [K03732; EC 5.6.2.7]
- eno (CH48_858): phosphopyruvate hydratase [K01689; EC 4.2.1.11]
- pnp (CH48_1150): polyribonucleotide nucleotidyltransferase [K00962; EC 2.7.7.8]
- CH48_2983: hypothetical protein [K11927; EC 5.6.2.7]
- rnr (CH48_1210): ribonuclease R [K12573; EC 3.1.13.1]
- CH48_1148: DEAD/DEAH box helicase family protein [K05592; EC 5.6.2.7]
- recQ (CH48_1900): ATP-dependent DNA helicase RecQ [K03654; EC 5.6.2.4]
- rho (CH48_1860): transcription termination factor Rho [K03628]
- pfkA (CH48_1772): 6-phosphofructokinase [K00850; EC 2.7.1.11]
- dnaK (CH48_993): chaperone protein DnaK [K04043]
- groL (CH48_1241): chaperonin GroL [K04077; EC 5.6.1.7]
- hfq (CH48_1217): RNA chaperone Hfq [K03666]
- ppk1 (CH48_493): polyphosphate kinase 1 [K00937; EC 2.7.4.1]
- pcnB (CH48_884): poly(A) polymerase family protein [K00970; EC 2.7.7.19]

The pathway described above: RNA degradation - Yersinia enterocolitica 2516-87
KEGG pathway yet03018
Class: Genetic Information Processing > Folding, sorting and degradation
